One subsystem of BH (cumbof/muODE), a genome-scale metabolic model of an organism or community that the file does not name: 77 reactions and 17 genes.

1. ATP:D-glucose 6-phosphotransferase, EC 2.7.1.1, 2.7.1.2
   D-Glucose + ATP => H+ + ADP + D-glucose-6-phosphate  (cytosol)
   Genes: CP136423_1_658
   KEGG R00299; MetaNetX MNXR100612

2. D-glucose-6-phosphate aldose-ketose-isomerase, EC 5.3.1.9
   D-glucose-6-phosphate <=> D-fructose-6-phosphate  (cytosol)
   Genes: CP136423_1_304
   KEGG R00771; MetaNetX MNXR106678

3. ATP:D-fructose-6-phosphate 1-phosphotransferase, EC 2.7.1.11
   ATP + D-fructose-6-phosphate => H+ + ADP + D-fructose-1,6-bisphosphate  (cytosol)
   Genes: CP136423_1_1478 or CP136423_1_2987 or CP136423_1_44
   KEGG R00756; MetaNetX MNXR106666

4. D-fructose-1,6-bisphosphate D-glyceraldehyde-3-phosphate-lyase (glycerone-phosphate-forming), EC 4.1.2.13
   D-fructose-1,6-bisphosphate <=> Glycerone-phosphate + Glyceraldehyde3-phosphate  (cytosol)
   Genes: CP136423_1_1477 or CP136423_1_1639 or CP136423_1_2850 or CP136423_1_754
   KEGG R01068; MetaNetX MNXR99459

5. D-glyceraldehyde-3-phosphate aldose-ketose-isomerase, EC 5.3.1.1
   Glyceraldehyde3-phosphate <=> Glycerone-phosphate  (cytosol)
   Genes: CP136423_1_2006
   KEGG R01015; MetaNetX MNXR104918

6. Sedoheptulose 1,7-bisphosphate D-glyceraldehyde-3-phosphate-lyase, EC 4.1.2.13
   Sedoheptulose 1,7-bisphosphate <=> Glycerone-phosphate + D-Erythrose4-phosphate  (cytosol)
   Genes: CP136423_1_1477 or CP136423_1_1639 or CP136423_1_2850 or CP136423_1_754
   KEGG R01829; MetaNetX MNXR99461

7. D-Fructose 1-phosphate D-glyceraldehyde-3-phosphate-lyase, EC 4.1.2.13
   D-fructose-1-phosphate <=> Glycerone-phosphate + D-Glyceraldehyde  (cytosol)
   Genes: CP136423_1_1477 or CP136423_1_1639 or CP136423_1_2850 or CP136423_1_754
   KEGG R02568; MetaNetX MNXR99460

8. beta-D-fructose-1,6-bisphosphate D-glyceraldehyde-3-phosphate-lyase (glycerone-phosphate-forming), EC 4.1.2.13
   1,6-di-O-phosphonato-beta-D-fructofuranose <=> Glycerone-phosphate + Glyceraldehyde3-phosphate  (cytosol)
   Genes: CP136423_1_1477 or CP136423_1_1639 or CP136423_1_2850 or CP136423_1_754

9. D-Glyceraldehyde-3-phosphate:NAD+ oxidoreductase(phosphorylating), EC 1.2.1.12
   Phosphate + NAD + Glyceraldehyde3-phosphate <=> H+ + NADH + 1,3-Bisphospho-D-glycerate  (cytosol)
   Genes: CP136423_1_2008
   KEGG R01061; MetaNetX MNXR100040

10. ATP:3-phospho-D-glycerate 1-phosphotransferase, EC 2.7.2.3
   ATP + 3-Phosphoglycerate <=> ADP + 1,3-Bisphospho-D-glycerate  (cytosol)
   Genes: CP136423_1_2007
   KEGG R01512; MetaNetX MNXR102538

11. 3-phospho-D-glycerate 1,2-phosphomutase, EC 5.4.2.11
   H+ + 1,3-Bisphospho-D-glycerate => DPG  (cytosol)
   KEGG R01662; MetaNetX MNXR107112

12. 2,3-bisphospho-D-glycerate 2-phosphohydrolase, EC 5.4.2.11
   H2O + DPG => Phosphate + 2 H+ + 3-Phosphoglycerate  (cytosol)

13. 2-Phospho-D-glycerate 2,3-phosphomutase, EC 5.4.2.12
   2-Phospho-D-glycerate <=> 3-Phosphoglycerate  (cytosol)
   Genes: CP136423_1_2000 or CP136423_1_342
   KEGG R01518; MetaNetX MNXR102547

14. CTP:D-fructose-6-phosphate 1-phosphotransferase, EC 2.7.1.11
   CTP + D-fructose-6-phosphate => H+ + CDP + D-fructose-1,6-bisphosphate  (cytosol)
   Genes: CP136423_1_1478 or CP136423_1_2987 or CP136423_1_44
   KEGG R00767; MetaNetX MNXR106674

15. CTP:pyruvate 2-O-phosphotransferase, EC 2.7.1.40
   H+ + Phosphoenolpyruvate + CDP => Pyruvate + CTP  (cytosol)
   Genes: CP136423_1_1425
   KEGG R00572; MetaNetX MNXR103373

16. CTP:Sedoheptulose 7-phosphate 1-phosphotransferase, EC 2.7.1.11
   CTP + Sedoheptulose7-phosphate => H+ + CDP + Sedoheptulose 1,7-bisphosphate  (cytosol)
   Genes: CP136423_1_1478 or CP136423_1_2987 or CP136423_1_44

17. CTP:D-Tagatose 6-phosphate 1-phosphotransferase, EC 2.7.1.11
   CTP + D-Tagatose 6-phosphate => H+ + CDP + D-Tagatose 1,6-biphosphate  (cytosol)
   Genes: CP136423_1_1478 or CP136423_1_2987 or CP136423_1_44
   KEGG R03237; MetaNetX MNXR108039

18. CTP:D-fructose-6-phosphate 1-phosphotransferase, EC 2.7.1.11
   CTP + 6-O-phosphonato-beta-D-fructofuranose => H+ + CDP + 1,6-di-O-phosphonato-beta-D-fructofuranose  (cytosol)
   Genes: CP136423_1_1478 or CP136423_1_2987 or CP136423_1_44

19. UTP:D-fructose-6-phosphate 1-phosphotransferase, EC 2.7.1.11
   UTP + D-fructose-6-phosphate => H+ + UDP + D-fructose-1,6-bisphosphate  (cytosol)
   Genes: CP136423_1_1478 or CP136423_1_2987 or CP136423_1_44
   KEGG R00769; MetaNetX MNXR106676

20. ITP:D-fructose-6-phosphate 1-phosphotransferase, EC 2.7.1.11
   ITP + D-fructose-6-phosphate => H+ + IDP + D-fructose-1,6-bisphosphate  (cytosol)
   Genes: CP136423_1_1478 or CP136423_1_2987 or CP136423_1_44
   KEGG R00770; MetaNetX MNXR106677

21. ITP:pyruvate 2-O-phosphotransferase, EC 2.7.1.40
   H+ + Phosphoenolpyruvate + IDP => Pyruvate + ITP  (cytosol)
   Genes: CP136423_1_1425
   KEGG R00724; MetaNetX MNXR103374

22. ITP:D-glucose 6-phosphotransferase, EC 2.7.1.1, 2.7.1.2
   D-Glucose + ITP => H+ + D-glucose-6-phosphate + IDP  (cytosol)
   Genes: CP136423_1_658
   KEGG R00725; MetaNetX MNXR105324

23. alpha-D-Glucose 6-phosphate ketol-isomerase, EC 5.3.1.9
   D-glucose-6-phosphate <=> beta-D-Glucose 6-phosphate  (cytosol)
   Genes: CP136423_1_304

24. beta-D-Glucose 6-phosphate ketol-isomerase, EC 5.3.1.9
   beta-D-Glucose 6-phosphate <=> D-fructose-6-phosphate  (cytosol)
   Genes: CP136423_1_304

25. ITP:D-fructose 6-phosphotransferase, EC 2.7.1.1, 2.7.1.2
   ITP + D-Fructose => H+ + IDP + D-fructose-6-phosphate  (cytosol)
   Genes: CP136423_1_658
   KEGG R00876; MetaNetX MNXR106729

26. ITP:D-mannose 6-phosphotransferase, EC 2.7.1.1, 2.7.1.2
   ITP + D-Mannose => H+ + IDP + D-mannose-6-phosphate  (cytosol)
   Genes: CP136423_1_658
   KEGG R01327; MetaNetX MNXR105328

27. ITP:Sedoheptulose 7-phosphate 1-phosphotransferase, EC 2.7.1.11
   ITP + Sedoheptulose7-phosphate => H+ + IDP + Sedoheptulose 1,7-bisphosphate  (cytosol)
   Genes: CP136423_1_1478 or CP136423_1_2987 or CP136423_1_44

28. ITP:D-glucosamine 6-phosphotransferase, EC 2.7.1.1, 2.7.1.2
   ITP + GLUM => H+ + IDP + D-Glucosamine phosphate  (cytosol)
   Genes: CP136423_1_658
   KEGG R01964; MetaNetX MNXR105330

29. ITP:D-hexose 6-phosphotransferase, EC 2.7.1.1, 2.7.1.2
   ITP + D-Hexose => IDP + D-Hexose 6-phosphate  (cytosol)
   Genes: CP136423_1_658
   KEGG R02849; MetaNetX MNXR107774

30. ITP:D-hexose 6-phosphotransferase, EC 2.7.1.1, 2.7.1.2
   ITP + Sorbitol => H+ + IDP + Sorbitol 6-phosphate  (cytosol)
   Genes: CP136423_1_658
   KEGG R02867; MetaNetX MNXR107788

31. ITP:D-Tagatose 6-phosphate 1-phosphotransferase, EC 2.7.1.11
   ITP + D-Tagatose 6-phosphate => H+ + IDP + D-Tagatose 1,6-biphosphate  (cytosol)
   Genes: CP136423_1_1478 or CP136423_1_2987 or CP136423_1_44
   KEGG R03239; MetaNetX MNXR108041

32. ITP:D-glucose 6-phosphotransferase, EC 2.7.1.1, 2.7.1.2
   ITP + ALPHA-D-GLUCOSE => H+ + IDP + 6-O-phosphonato-alpha-D-glucopyranose  (cytosol)
   Genes: CP136423_1_658

33. alpha-D-Glucose 6-phosphate ketol-isomerase, EC 5.3.1.9
   6-O-phosphonato-alpha-D-glucopyranose <=> 6-O-phosphonato-beta-D-fructofuranose  (cytosol)
   Genes: CP136423_1_304

34. UTP:D-fructose-6-phosphate 1-phosphotransferase, EC 2.7.1.11
   UTP + 6-O-phosphonato-beta-D-fructofuranose => H+ + UDP + 1,6-di-O-phosphonato-beta-D-fructofuranose  (cytosol)
   Genes: CP136423_1_1478 or CP136423_1_2987 or CP136423_1_44

35. ITP:D-fructose-6-phosphate 1-phosphotransferase, EC 2.7.1.11
   ITP + 6-O-phosphonato-beta-D-fructofuranose => H+ + IDP + 1,6-di-O-phosphonato-beta-D-fructofuranose  (cytosol)
   Genes: CP136423_1_1478 or CP136423_1_2987 or CP136423_1_44

36. ATP:D-fructose-6-phosphate 1-phosphotransferase, EC 2.7.1.11
   ATP + 6-O-phosphonato-beta-D-fructofuranose => H+ + ADP + 1,6-di-O-phosphonato-beta-D-fructofuranose  (cytosol)
   Genes: CP136423_1_1478 or CP136423_1_2987 or CP136423_1_44

37. ITP:D-glucose 6-phosphotransferase, EC 2.7.1.1, 2.7.1.2
   beta-D-Glucose + ITP => H+ + IDP + beta-D-Glucose 6-phosphate  (cytosol)
   Genes: CP136423_1_658

38. ITP:D-fructose 6-phosphotransferase, EC 2.7.1.1, 2.7.1.2
   ITP + D-Fructose => H+ + IDP + 6-O-phosphonato-beta-D-fructofuranose  (cytosol)
   Genes: CP136423_1_658

39. ITP:D-mannose 6-phosphotransferase, EC 2.7.1.1, 2.7.1.2
   ITP + ALPHA-D-MANNOSE => H+ + IDP + D-mannose-6-phosphate  (cytosol)
   Genes: CP136423_1_658

40. ITP:D-mannose 6-phosphotransferase, EC 2.7.1.1, 2.7.1.2
   ITP + beta-D-Mannose => H+ + IDP + D-mannose-6-phosphate  (cytosol)
   Genes: CP136423_1_658

41. ITP:D-glucosamine 6-phosphotransferase, EC 2.7.1.1, 2.7.1.2
   ITP + beta-D-Glucosamine => H+ + IDP + D-Glucosamine phosphate  (cytosol)
   Genes: CP136423_1_658

42. 2-phospho-D-glycerate hydro-lyase (phosphoenolpyruvate-forming), EC 4.2.1.11
   2-Phospho-D-glycerate <=> H2O + Phosphoenolpyruvate  (cytosol)
   Genes: CP136423_1_2293 or CP136423_1_347
   KEGG R00658; MetaNetX MNXR97932

43. ATP:pyruvate 2-O-phosphotransferase, EC 2.7.1.40
   H+ + ADP + Phosphoenolpyruvate => Pyruvate + ATP  (cytosol)
   Genes: CP136423_1_1425
   KEGG R00200; MetaNetX MNXR103371

44. GTP:pyruvate 2-O-phosphotransferase, EC 2.7.1.40
   H+ + Phosphoenolpyruvate + GDP => Pyruvate + GTP  (cytosol)
   Genes: CP136423_1_1425
   KEGG R00430; MetaNetX MNXR100460

45. UTP:pyruvate 2-O-phosphotransferase, EC 2.7.1.40
   H+ + UDP + Phosphoenolpyruvate => Pyruvate + UTP  (cytosol)
   Genes: CP136423_1_1425
   KEGG R00659; MetaNetX MNXR103372

46. UTP:Sedoheptulose 7-phosphate 1-phosphotransferase, EC 2.7.1.11
   UTP + Sedoheptulose7-phosphate => H+ + UDP + Sedoheptulose 1,7-bisphosphate  (cytosol)
   Genes: CP136423_1_1478 or CP136423_1_2987 or CP136423_1_44

47. UTP:D-Tagatose 6-phosphate 1-phosphotransferase, EC 2.7.1.11
   UTP + D-Tagatose 6-phosphate => H+ + UDP + D-Tagatose 1,6-biphosphate  (cytosol)
   Genes: CP136423_1_1478 or CP136423_1_2987 or CP136423_1_44
   KEGG R03238; MetaNetX MNXR108040

48. dATP:pyruvate 2-O-phosphotransferase, EC 2.7.1.40
   H+ + Phosphoenolpyruvate + dADP => Pyruvate + dATP  (cytosol)
   Genes: CP136423_1_1425
   KEGG R01138; MetaNetX MNXR97145

49. dATP:D-glucose 6-phosphotransferase, EC 2.7.1.1, 2.7.1.2
   D-Glucose + dATP => H+ + D-glucose-6-phosphate + dADP  (cytosol)
   Genes: CP136423_1_658
   KEGG R01139; MetaNetX MNXR105325

50. dATP:D-fructose 6-phosphotransferase, EC 2.7.1.1, 2.7.1.2
   D-Fructose + dATP => H+ + D-fructose-6-phosphate + dADP  (cytosol)
   Genes: CP136423_1_658
   KEGG R01140; MetaNetX MNXR106836

51. dATP:D-mannose 6-phosphotransferase, EC 2.7.1.1, 2.7.1.2
   dATP + D-Mannose => H+ + dADP + D-mannose-6-phosphate  (cytosol)
   Genes: CP136423_1_658
   KEGG R01330; MetaNetX MNXR105329

52. dATP:D-glucosamine 6-phosphotransferase, EC 2.7.1.1, 2.7.1.2
   dATP + GLUM => H+ + D-Glucosamine phosphate + dADP  (cytosol)
   Genes: CP136423_1_658
   KEGG R01965; MetaNetX MNXR105331

53. dATP:D-hexose 6-phosphotransferase, EC 2.7.1.1, 2.7.1.2
   dATP + D-Hexose => dADP + D-Hexose 6-phosphate  (cytosol)
   Genes: CP136423_1_658
   KEGG R02850; MetaNetX MNXR107775

54. dATP:D-hexose 6-phosphotransferase, EC 2.7.1.1, 2.7.1.2
   Sorbitol + dATP => H+ + dADP + Sorbitol 6-phosphate  (cytosol)
   Genes: CP136423_1_658
   KEGG R02868; MetaNetX MNXR107789

55. dATP:D-glucose 6-phosphotransferase, EC 2.7.1.1, 2.7.1.2
   dATP + ALPHA-D-GLUCOSE => H+ + dADP + 6-O-phosphonato-alpha-D-glucopyranose  (cytosol)
   Genes: CP136423_1_658

56. dATP:D-glucose 6-phosphotransferase, EC 2.7.1.1, 2.7.1.2
   beta-D-Glucose + dATP => H+ + dADP + beta-D-Glucose 6-phosphate  (cytosol)
   Genes: CP136423_1_658

57. dATP:D-fructose 6-phosphotransferase, EC 2.7.1.1, 2.7.1.2
   D-Fructose + dATP => H+ + dADP + 6-O-phosphonato-beta-D-fructofuranose  (cytosol)
   Genes: CP136423_1_658

58. dATP:D-mannose 6-phosphotransferase, EC 2.7.1.1, 2.7.1.2
   dATP + ALPHA-D-MANNOSE => H+ + dADP + D-mannose-6-phosphate  (cytosol)
   Genes: CP136423_1_658

59. dATP:D-mannose 6-phosphotransferase, EC 2.7.1.1, 2.7.1.2
   dATP + beta-D-Mannose => H+ + dADP + D-mannose-6-phosphate  (cytosol)
   Genes: CP136423_1_658

60. dATP:D-glucosamine 6-phosphotransferase, EC 2.7.1.1, 2.7.1.2
   dATP + beta-D-Glucosamine => H+ + D-Glucosamine phosphate + dADP  (cytosol)
   Genes: CP136423_1_658

61. dGTP:pyruvate 2-O-phosphotransferase, EC 2.7.1.40
   H+ + Phosphoenolpyruvate + dGDP => Pyruvate + dGTP  (cytosol)
   Genes: CP136423_1_1425
   KEGG R01858; MetaNetX MNXR95613

62. NTP:pyruvate O2-phosphotransferase, EC 2.7.1.40
   H+ + Phosphoenolpyruvate + NDP => Pyruvate + NTP  (cytosol)
   Genes: CP136423_1_1425
   KEGG R02320; MetaNetX MNXR107441

63. ATP:D-fructose 6-phosphotransferase, EC 2.7.1.1, 2.7.1.2
   ATP + D-Fructose => H+ + ADP + D-fructose-6-phosphate  (cytosol)
   Genes: CP136423_1_658
   KEGG R00760; MetaNetX MNXR106668

64. ATP:D-mannose 6-phosphotransferase, EC 2.7.1.1, 2.7.1.2
   ATP + D-Mannose => H+ + ADP + D-mannose-6-phosphate  (cytosol)
   Genes: CP136423_1_658
   KEGG R01326; MetaNetX MNXR95795

65. ATP:beta-D-glucose 6-phosphotransferase, EC 2.7.1.1, 2.7.1.2
   beta-D-Glucose + ATP => H+ + ADP + beta-D-Glucose 6-phosphate  (cytosol)
   Genes: CP136423_1_658
   KEGG R01600; MetaNetX MNXR107081

66. ATP:Sedoheptulose 7-phosphate 1-phosphotransferase, EC 2.7.1.11
   ATP + Sedoheptulose7-phosphate => H+ + ADP + Sedoheptulose 1,7-bisphosphate  (cytosol)
   Genes: CP136423_1_1478 or CP136423_1_2987 or CP136423_1_44
   KEGG R01843; MetaNetX MNXR102510

67. ATP:D-glucosamine 6-phosphotransferase, EC 2.7.1.1, 2.7.1.2
   ATP + GLUM => H+ + ADP + D-Glucosamine phosphate  (cytosol)
   Genes: CP136423_1_658
   KEGG R01961; MetaNetX MNXR100613

68. ATP:D-hexose 6-phosphotransferase, EC 2.7.1.1, 2.7.1.2
   ATP + D-Hexose => ADP + D-Hexose 6-phosphate  (cytosol)
   Genes: CP136423_1_658
   KEGG R02848; MetaNetX MNXR107773

69. ATP:D-hexose 6-phosphotransferase, EC 2.7.1.1, 2.7.1.2
   ATP + Sorbitol => H+ + ADP + Sorbitol 6-phosphate  (cytosol)
   Genes: CP136423_1_658
   KEGG R02865; MetaNetX MNXR107786

70. ATP:D-tagatose-6-phosphate 1-phosphotransferase, EC 2.7.1.11
   ATP + D-Tagatose 6-phosphate => H+ + ADP + D-Tagatose 1,6-biphosphate  (cytosol)
   Genes: CP136423_1_1478 or CP136423_1_2987 or CP136423_1_44
   KEGG R03236; MetaNetX MNXR102509

71. 3-Phospho-D-erythronate hydro-lyase, EC 4.2.1.11
   3-Phospho-D-erythronate <=> H2O + Phosphoenol-4-deoxy-3-tetrulosonate  (cytosol)
   Genes: CP136423_1_2293 or CP136423_1_347
   KEGG R04206; MetaNetX MNXR108733

72. ATP:D-fructose 6-phosphotransferase, EC 2.7.1.1, 2.7.1.2
   ATP + D-Fructose => H+ + ADP + 6-O-phosphonato-beta-D-fructofuranose  (cytosol)
   Genes: CP136423_1_658

73. ATP:D-mannose 6-phosphotransferase, EC 2.7.1.1, 2.7.1.2
   ATP + ALPHA-D-MANNOSE => H+ + ADP + D-mannose-6-phosphate  (cytosol)
   Genes: CP136423_1_658

74. ATP:D-mannose 6-phosphotransferase, EC 2.7.1.1, 2.7.1.2
   ATP + beta-D-Mannose => H+ + ADP + D-mannose-6-phosphate  (cytosol)
   Genes: CP136423_1_658

75. ATP:alpha-D-glucose 6-phosphotransferase, EC 2.7.1.1, 2.7.1.2
   ATP + ALPHA-D-GLUCOSE => H+ + ADP + 6-O-phosphonato-alpha-D-glucopyranose  (cytosol)
   Genes: CP136423_1_658

76. ATP:D-glucosamine 6-phosphotransferase, EC 2.7.1.1, 2.7.1.2
   ATP + beta-D-Glucosamine => H+ + ADP + D-Glucosamine phosphate  (cytosol)
   Genes: CP136423_1_658

77. ATP:D-fructose 6-phosphotransferase, EC 2.7.1.1, 2.7.1.2
   ATP + FRUCTOSE => H+ + ADP + 6-O-phosphonato-beta-D-fructofuranose  (cytosol)
   Genes: CP136423_1_658

Subsystem: glycolysis III (from glucose)